Core modifications of N-Glycans in Caenorhabditis elegans
Subsystem of kaleta_new (LewisLabUCSD/celegans_reconciliation), a genome-scale metabolic model of Caenorhabditis elegans. It holds 25 reactions and 5 genes.

1. RXN909 289 c (R_RXN909_289_c), EC 3.2.1.52
   H2O + MGn => MM + N-Acetyl-D-glucosamine  (cytosol)
   Genes: hex-2 [WBGene00015767]
   Note: Synonyms: none
proteins: C14C11.3
citations:

2. RXN909 298 c (R_RXN909_298_c)
   MM + GDP-L-fucose => MMF3b + H+ + GDP  (cytosol)
   Genes: fut-6 [WBGene00020222]
   Note: Synonyms: none
proteins: T05A7.5
citations:

3. RXN909 299 c (R_RXN909_299_c)
   MM + GDP-L-fucose => MMF3 + H+ + GDP  (cytosol)
   Genes: fut-1 [WBGene00001505]
   Note: Synonyms: none
proteins: K08F8.3
citations:

4. RXN909 289 m (R_RXN909_289_m), EC 3.2.1.52
   H2O + MGn => MM + N-Acetyl-D-glucosamine  (mitochondrion)
   Genes: hex-2 [WBGene00015767]
   Note: Synonyms: none
proteins: C14C11.3
citations:

5. RXN909 304 m (R_RXN909_304_m), EC 3.2.1.52
   H2O + MGnF6Gal => MMF6Gal + N-Acetyl-D-glucosamine  (mitochondrion)
   Genes: hex-2 [WBGene00015767]
   Note: Synonyms: none
proteins: C14C11.3
citations:

6. RXN909 307 m (R_RXN909_307_m), EC 3.2.1.52
   H2O + MGnF3F6GalB => MMF3F6GalB + N-Acetyl-D-glucosamine  (mitochondrion)
   Genes: hex-2 [WBGene00015767]
   Note: Synonyms: none
proteins: C14C11.3
citations:

7. RXN909 303 m (R_RXN909_303_m), EC 3.2.1.52
   H2O + MGnF3F6b => N-Acetyl-D-glucosamine + MMF3F6b  (mitochondrion)
   Genes: hex-2 [WBGene00015767]
   Note: Synonyms: none
proteins: C14C11.3
citations:

8. RXN909 290 c (R_RXN909_290_c), EC 2.4.1.68
   MGn + GDP-L-fucose => MGnF6 + H+ + GDP  (cytosol)
   Genes: fut-8 [WBGene00001508]
   Note: Synonyms: none
proteins: C10F3.6
citations:

9. RXN909 296 c (R_RXN909_296_c)
   MGnF6 + UDPgalactose => MGnF6Gal + H+ + UDP  (cytosol)
   Genes: galt-1 [WBGene00019763]
   Note: Synonyms: none
proteins: M03F8.4
citations:

10. RXN909 304 c (R_RXN909_304_c), EC 3.2.1.52
   H2O + MGnF6Gal => MMF6Gal + N-Acetyl-D-glucosamine  (cytosol)
   Genes: hex-2 [WBGene00015767]
   Note: Synonyms: none
proteins: C14C11.3
citations:

11. RXN909 306 c (R_RXN909_306_c)
   MMF6Gal + GDP-L-fucose => MMF3F6GalB + H+ + GDP  (cytosol)
   Genes: fut-6 [WBGene00020222]
   Note: Synonyms: none
proteins: T05A7.5
citations:

12. RXN909 311 c (R_RXN909_311_c)
   MMF3F6GalB + GDP-L-fucose => MMF3F3F6Gal + H+ + GDP  (cytosol)
   Genes: fut-1 [WBGene00001505]
   Note: Synonyms: none
proteins: K08F8.3
citations:

13. RXN909 308 c (R_RXN909_308_c)
   MMF6Gal + GDP-L-fucose => MMF3F6Gal + H+ + GDP  (cytosol)
   Genes: fut-1 [WBGene00001505]
   Note: Synonyms: none
proteins: K08F8.3
citations:

14. RXN909 312 c (R_RXN909_312_c)
   MMF3F6Gal + GDP-L-fucose => MMF3F3F6Gal + H+ + GDP  (cytosol)
   Genes: fut-6 [WBGene00020222]
   Note: Synonyms: none
proteins: T05A7.5
citations:

15. RXN909 305 c (R_RXN909_305_c)
   MGnF6Gal + GDP-L-fucose => MGnF3F6GalB + H+ + GDP  (cytosol)
   Genes: fut-6 [WBGene00020222]
   Note: Synonyms: none
proteins: T05A7.5
citations:

16. RXN909 307 c (R_RXN909_307_c), EC 3.2.1.52
   H2O + MGnF3F6GalB => MMF3F6GalB + N-Acetyl-D-glucosamine  (cytosol)
   Genes: hex-2 [WBGene00015767]
   Note: Synonyms: none
proteins: C14C11.3
citations:

17. RXN909 297 c (R_RXN909_297_c)
   MGnF6 + GDP-L-fucose => MGnF3F6b + H+ + GDP  (cytosol)
   Genes: fut-6 [WBGene00020222]
   Note: Synonyms: none
proteins: T05A7.5
citations:

18. RXN909 303 c (R_RXN909_303_c), EC 3.2.1.52
   H2O + MGnF3F6b => N-Acetyl-D-glucosamine + MMF3F6b  (cytosol)
   Genes: hex-2 [WBGene00015767]
   Note: Synonyms: none
proteins: C14C11.3
citations:

19. RXN909 302 c (R_RXN909_302_c)
   MMF3F6b + GDP-L-fucose => MMF3F3F6 + H+ + GDP  (cytosol)
   Genes: fut-1 [WBGene00001505]
   Note: Synonyms: none
proteins: K08F8.3
citations:

20. RXN909 294 c (R_RXN909_294_c), EC 3.2.1.52
   H2O + MGnF6 => N-Acetyl-D-glucosamine + MMF6  (cytosol)
   Genes: hex-2 [WBGene00015767]
   Note: Synonyms: none
proteins: C14C11.3
citations:

21. RXN909 295 c (R_RXN909_295_c)
   MMF6 + GDP-L-fucose => MMf3F6 + H+ + GDP  (cytosol)
   Genes: fut-1 [WBGene00001505]
   Note: Synonyms: none
proteins: K08F8.3
citations:

22. RXN909 300 c (R_RXN909_300_c)
   MMf3F6 + GDP-L-fucose => MMF3F3F6 + H+ + GDP  (cytosol)
   Genes: fut-6 [WBGene00020222]
   Note: Synonyms: none
proteins: T05A7.5
citations:

23. RXN909 301 c (R_RXN909_301_c)
   MMF6 + GDP-L-fucose => MMF3F6b + H+ + GDP  (cytosol)
   Genes: fut-6 [WBGene00020222]
   Note: Synonyms: none
proteins: T05A7.5
citations:

24. RXN909 290 m (R_RXN909_290_m), EC 2.4.1.68
   MGn + GDP-L-fucose => MGnF6 + H+ + GDP  (mitochondrion)
   Genes: fut-8 [WBGene00001508]
   Note: Synonyms: none
proteins: C10F3.6
citations:

25. RXN909 294 m (R_RXN909_294_m), EC 3.2.1.52
   H2O + MGnF6 => N-Acetyl-D-glucosamine + MMF6  (mitochondrion)
   Genes: hex-2 [WBGene00015767]
   Note: Synonyms: none
proteins: C14C11.3
citations:

Genes: galt-1, fut-1, hex-2, fut-6, fut-8